One subsystem of AGORA2 Clostridium butyricum 5521, a genome-scale metabolic model of Clostridium butyricum 5521, version 2.01: 21 reactions and 26 genes.

- 2-Deoxy-5-hydroxymethylcytidine-5-diphosphate + ATP <=> 2-Deoxy-5-hydroxymethylcytidine-5-triphosphate + ADP in the cytosol. ATP:2-deoxy-5-hydroxymethylcytidine-5-diphosphate phosphotransferase, encoded by ndk.
- cytosine + H2O + H+ => Ammonium + uracil in the cytosol. Cytosine Deaminase (EC 3.5.4.1), encoded by (WP_003412429.1 or CBY_RS18840) or WP_003410183.1.
- phosphate + Uridine <=> alpha-D-Ribose 1-phosphate + uracil in the cytosol. Pyrimidine-Nucleoside Phosphorylase (Uracil) (EC 2.4.2.2, 2.4.2.3), encoded by (WP_003410597.1 or CBY_RS14475) or (CBY_RS20315 or WP_042265782.1).
- cytosine + alpha-D-Ribose 1-phosphate <=> Cytidine + phosphate in the cytosol. pyrimidine nucleoside phosphorylase cytosine (EC 2.4.2.2), encoded by WP_003410597.1 or CBY_RS14475.
- Cytidine + H2O + H+ => Ammonium + Uridine in the cytosol. Cytidine Deaminase (EC 3.5.4.5), encoded by (FF104_RS15790 or WP_002581053.1 or CBY_RS14275 or WP_003410435.1 or CBY_RS02095) or CBY_RS07560.
- dCMP + H2O + H+ => dUMP + Ammonium in the cytosol. dCMP deaminase irreversible, encoded by CBY_RS19530.
- dUMP + H2O => Deoxyuridine + phosphate in the cytosol. 5-Nucleotidase (dUMP) (EC 3.1.3.5, 3.1.3.89), encoded by CBY_RS13280.
- dCTP + 2 H2O => dUMP + Ammonium + Diphosphate in the cytosol. dCTP aminohydrolase (dUMP-forming), encoded by CBY_RS14275 or WP_003410435.1 or CBY_RS02095 or FF104_RS15790 or WP_002581053.1.
- 5,6-dihydrouracil + H2O => N-carbamoyl-beta-alaninate + H+ in the cytosol. Dihydropyrimidinase (5, 6-Dihydrouracil) (EC 3.5.2.2), encoded by CBY_RS03380 or CBY_RS16220.
- N-carbamoyl-beta-alaninate + H2O + 2 H+ => beta-alanine + CO2 + Ammonium in the cytosol. B-Ureidopropionase (EC 3.5.1.6), encoded by CBY_RS16530.
- dUTP + H2O => dUMP + H+ + Diphosphate in the cytosol. DUTP Diphosphatase (EC 3.6.1.-, 3.6.1.23, 3.6.1.9), encoded by (WP_003408717.1 or CBY_RS10040) or (WP_003407444.1 or FF104_RS06050 or CBY_RS04455 or CBY_RS03390).
- 5-Methylcytosine + H2O + H+ => Ammonium + Thymine in the cytosol. 5-Methylcytosine aminohydrolase (EC 3.5.4.1), encoded by (WP_003412429.1 or CBY_RS18840) or WP_003410183.1.
- H+ + NADH + Thymine => 5,6-dihydrothymine + NAD+ in the cytosol. 5, 6-Dihydrothymine:NAD+ Oxidoreductase (EC 1.3.1.1), encoded by FF104_RS02865.
- 5,6-dihydrothymine + H2O => 3-Ureidoisobutyrate + H+ in the cytosol. Dihydropyrimidinase (Dihydrothymine) (EC 3.5.2.2), encoded by CBY_RS03380 or CBY_RS16220.
- 3-Ureidoisobutyrate + H2O + 2 H+ => D-3-Amino-isobutanoate + CO2 + Ammonium in the cytosol. Beta-Ureidopropionase (D-3-Amino-Isobutanoate Forming), encoded by CBY_RS16530.
- H2O + UMP => phosphate + Uridine in the cytosol. 5-Nucleotidase (UMP) (EC 3.1.3.5), encoded by CBY_RS13280.
- dCMP + H2O => Deoxycytidine + phosphate in the cytosol. 5-Nucleotidase (dCMP) (EC 3.1.3.5, 3.1.3.89), encoded by CBY_RS13280.
- Deoxycytidine + H2O + H+ => Deoxyuridine + Ammonium in the cytosol. Deoxycytidine Deaminase (EC 3.5.4.5), encoded by (CBY_RS14275 or WP_003410435.1 or CBY_RS02095 or FF104_RS15790 or WP_002581053.1) or CBY_RS07560.
- CMP + H2O => Cytidine + phosphate in the cytosol. 5-Nucleotidase (CMP) (EC 3.1.3.5, 3.1.3.91), encoded by CBY_RS13280.
- dTMP + H2O => phosphate + Thymidine in the cytosol. 5-Nucleotidase (dTMP) (EC 3.1.3.35, 3.1.3.5, 3.1.3.89), encoded by CBY_RS13280.
- 5,6-dihydrouracil + NAD+ => H+ + NADH + uracil in the cytosol. 5, 6-Dihydrouracil:NAD+ Oxidoreductase (EC 1.3.1.1), encoded by FF104_RS02865.

Subsystem: Pyrimidine catabolism